KBase model GCF_000014465.1: One carbon pool by folate
Organism: Levilactobacillus brevis ATCC 367
7 reactions and 4 genes.
The model file names no subsystems; reactions are grouped by the subsystem or pathway that their identifiers have in BiGG, VMH, KEGG or MetaCyc, so a group may be only a fragment of its pathway.

1. 5,10-methylenetetrahydrofolate:NADP+ oxidoreductase (rxn00907_c0), EC 1.5.1.5
   NADP + 5-10-Methylenetetrahydrofolate ⇌ NADPH + 5-10-Methenyltetrahydrofolate  (cytosol)
   Genes: LVIS_RS16310
   KEGG R01220

2. 5,10-Methenyltetrahydrofolate 5-hydrolase(decyclizing) (rxn01211_c0), EC 3.5.4.9
   H2O + 5-10-Methenyltetrahydrofolate ⇌ H+ + 10-Formyltetrahydrofolate  (cytosol)
   Genes: LVIS_RS15600 or LVIS_RS16310
   KEGG R01655

3. Formate:tetrahydrofolate ligase (ADP-forming) (rxn00690_c0), EC 6.3.4.3
   ATP + Formate + Tetrahydrofolate ⇌ ADP + Phosphate + 10-Formyltetrahydrofolate  (cytosol)
   Genes: LVIS_RS15600
   KEGG R00943

4. 5-Formyltetrahydrofolate cyclo-ligase (ADP-forming) (rxn01653_c0), EC 6.3.3.2
   ATP + 5-Formyltetrahydrofolate → ADP + Phosphate + 5-10-Methenyltetrahydrofolate  (cytosol)
   Genes: LVIS_RS16415
   KEGG R02301

5. 5,6,7,8-Tetrahydrofolate:NADP+ oxidoreductase (rxn00686_c0), EC 1.5.1.3
   NADP + Tetrahydrofolate ⇌ NADPH + H+ + Dihydrofolate  (cytosol)
   Genes: LVIS_RS15365
   KEGG R00939

6. Dihydrofolate:NADP+ oxidoreductase (rxn01602_c0), EC 1.5.1.3
   NADP + Dihydrofolate ⇌ NADPH + H+ + Folate  (cytosol)
   Genes: LVIS_RS15365
   KEGG R02236

7. 5-methyltetrahydrofolate:NAD+ oxidoreductase (rxn04954_c0), EC 1.5.1.20
   NADH + H+ + 5-10-Methylenetetrahydrofolate → NAD + 5-Methyltetrahydrofolate  (cytosol)
   KEGG R07168